Pathway: Glutathione metabolism - Serratia plymuthica S13
KEGG pathway sry00480
Organism: Serratia plymuthica S13 (Prokaryotes > Bacteria > Enterobacteria > Serratia)
Derived from the reference map by orthology, which does not show that the pathway is active here.
Class: Metabolism > Metabolism of other amino acids

[Glutathione biosynthesis, glutamate => glutathione (module M00118, complete in this genome)]
1) L-Glutamate => gamma-L-Glutamyl-L-cysteine. ATP + L-Glutamate + L-Cysteine <=> ADP + Orthophosphate + gamma-L-Glutamyl-L-cysteine (R00894, EC 6.3.2.2). Catalysed by glutamate---cysteine ligase: M621_03880; glutamate---cysteine ligase / carboxylate-amine ligase: M621_15535.
2) gamma-L-Glutamyl-L-cysteine => Glutathione. ATP + gamma-L-Glutamyl-L-cysteine + Glycine <=> ADP + Orthophosphate + Glutathione (R00497, EC 6.3.2.3). Catalysed by glutathione synthase: M621_21340.

[Further reactions]
- 5-Oxoproline => L-Glutamate. ATP + 5-Oxoproline + 2 H2O <=> ADP + Orthophosphate + L-Glutamate (R00251, EC 3.5.2.9). Catalysed by 5-oxoprolinase (ATP-hydrolysing) subunit A: M621_06325; 5-oxoprolinase (ATP-hydrolysing) subunit B: M621_06315; 5-oxoprolinase (ATP-hydrolysing) subunit C: M621_06320.
- NADPH + Glutathione disulfide => NADP+ + Glutathione. 2 Glutathione + NADP+ <=> Glutathione disulfide + NADPH + H+ (R00115, EC 1.8.1.7). Catalysed by glutathione reductase (NADPH): M621_24520.
- Glutathione => Glutathione disulfide. Hydrogen peroxide + 2 Glutathione <=> Glutathione disulfide + 2 H2O (R00274, EC 1.11.1.9). Catalysed by glutathione peroxidase: btuE (M621_10835), M621_10935.
- Glutathione => Cys-Gly + L-Glutamate. Glutathione + H2O <=> Cys-Gly + L-Glutamate (R00494, EC 3.4.19.13). Catalysed by gamma-glutamyltranspeptidase / glutathione hydrolase: M621_04940.
- Cys-Gly => Glycine + L-Cysteine. Cys-Gly + H2O <=> L-Cysteine + Glycine (R00899, EC 3.4.11.1, 3.4.11.2, 3.4.11.23, 3.4.13.-). Catalysed by leucyl aminopeptidase: M621_02230; aminopeptidase N: pepN (M621_08880); dipeptidase D: M621_04495; PepB aminopeptidase: M621_19230.
- Glutathione + L-Amino acid => (5-L-Glutamyl)-L-amino acid + Cys-Gly. Glutathione + L-Amino acid <=> Cys-Gly + (5-L-Glutamyl)-L-amino acid (R01262, EC 2.3.2.2). Catalysed by gamma-glutamyltranspeptidase / glutathione hydrolase: M621_04940.
- RX + Glutathione => R-S-Glutathione. RX + Glutathione <=> Halide + R-S-Glutathione (R03522, EC 2.5.1.18). Catalysed by glutathione S-transferase: M621_07375, M621_08325, M621_08630, M621_11210, M621_15815, M621_22460, M621_23170.
- R-S-Glutathione => R-S-Cysteinylglycine + L-Glutamate. R-S-Glutathione + H2O <=> R-S-Cysteinylglycine + L-Glutamate (R03916, EC 2.3.2.2). Catalysed by gamma-glutamyltranspeptidase / glutathione hydrolase: M621_04940.
- R-S-Cysteinylglycine => S-Substituted L-cysteine + Glycine. R-S-Cysteinylglycine + H2O <=> S-Substituted L-cysteine + Glycine (R04951, EC 3.4.11.1, 3.4.11.2, 3.4.11.23, 3.4.13.-). Catalysed by leucyl aminopeptidase: M621_02230; aminopeptidase N: pepN; dipeptidase D: M621_04495; PepB aminopeptidase: M621_19230.
- Glutathione <=> Cys-Gly + 5-Oxoproline (R11861, EC 4.3.2.7). Catalysed by glutathione-specific gamma-glutamylcyclotransferase: M621_14940.
- Glutathione => Glutathione disulfide. 2 Glutathione + ROOH <=> Glutathione disulfide + H2O + ROH (R12578, EC 1.11.1.27). Catalysed by glutathione-dependent peroxiredoxin: M621_24870.
- NADP+ => NADPH. Isocitrate + NADP+ <=> 2-Oxoglutarate + CO2 + NADPH + H+ (R00267, EC 1.1.1.42). Catalysed by isocitrate dehydrogenase: M621_10220.
- NADP+ => NADPH. 6-Phospho-D-gluconate + NADP+ <=> D-Ribulose 5-phosphate + CO2 + NADPH + H+ (R01528, EC 1.1.1.44). Catalysed by 6-phosphogluconate dehydrogenase: M621_08225.
- NADP+ => NADPH. beta-D-Glucose 6-phosphate + NADP+ <=> D-Glucono-1,5-lactone 6-phosphate + NADPH + H+ (R02736, EC 1.1.1.363, 1.1.1.49). Catalysed by glucose-6-phosphate 1-dehydrogenase: M621_14235.
- L-Ornithine => Putrescine. L-Ornithine <=> Putrescine + CO2 (R00670, EC 4.1.1.17). Catalysed by ornithine decarboxylase: M621_21440.
- Putrescine => Spermidine. S-Adenosylmethioninamine + Putrescine <=> 5'-Methylthioadenosine + Spermidine (R01920, EC 2.5.1.16). Catalysed by spermidine synthase: M621_21230.
- Cadaverine => Aminopropylcadaverine. S-Adenosylmethioninamine + Cadaverine <=> 5'-Methylthioadenosine + Aminopropylcadaverine (R08359, EC 2.5.1.16). Catalysed by spermidine synthase: M621_21230.

[Compounds on the reference map, across all species]
NADPH; NADP+; Acetyl-CoA; L-Glutamate; Glycine; Glutathione; Ascorbate; L-Ornithine; L-Cysteine; Glutathione disulfide; Putrescine; L-Amino acid; Spermidine; gamma-L-Glutamyl-L-cysteine; Spermine; RX; Cys-Gly; Cadaverine; 5-Oxoproline; Trypanothione; R-S-Glutathione; Trypanothione disulfide; Bis-gamma-glutamylcystine; (5-L-Glutamyl)-L-amino acid; Dehydroascorbate; S-Substituted L-cysteine; S-Substituted N-acetyl-L-cysteine; R-S-Cysteinylglycine; Glutathionylspermidine; Glutathionylspermine; Bis(glutathionyl)spermine; Bis(glutathionyl)spermine disulfide; Aminopropylcadaverine; Glutathionylaminopropylcadaverine; Homotrypanothione; Homotrypanothione disulfide; Tryparedoxin; Tryparedoxin disulfide

[Modules complete in this genome]
- Glutathione biosynthesis, glutamate => glutathione (M00118)

[Related pathways]
- Arginine biosynthesis; Alanine, aspartate and glutamate metabolism; Cysteine and methionine metabolism; Taurine and hypotaurine metabolism; Cyanoamino acid metabolism
